Fatty acid synthesis in Streptococcus agalactiae CCUG 30636
Subsystem of AGORA2 Streptococcus agalactiae CCUG 30636, a genome-scale metabolic model of Streptococcus agalactiae CCUG 30636, version 2.01. It holds 120 reactions and 9 genes.

reaction | equation | compartment | EC | gene rule | PMID
3OAS10M11: 10-methyl-undecanoyl-ACPmalonyl-[acyl-carrier-protein] C-acyltransferase (decarboxylating) | 10-methyl-undecanoyl-ACP + H+ + Malonyl-[acyl-carrier protein] -> 12-methyl-3-oxo-tridecanoyl-ACP + acyl carrier protein + CO2 | cytosol | 2.3.1.41 | SAG0057_RS120295 and (SAG0057_RS114005 or SAG0057_RS120320) | -
3OAR12M13: 12-methyl-3-oxo-tridecanoyl-ACPNADP+ oxidoreductase | 12-methyl-3-oxo-tridecanoyl-ACP + H+ + NADPH <-> 12-methyl-3-hydroxy-tridecanoyl-ACP + NADP+ | cytosol | 1.1.1.100 | SAG0057_RS120315 or SAG0057_RS114040 | -
3OAS12M13: 12-methyl-tridecanoyl-ACPmalonyl-[acyl-carrier-protein] C-acyltransferase (decarboxylating) | 12-methyl-tridecanoyl-ACP + H+ + Malonyl-[acyl-carrier protein] -> 14-methyl-3-oxo-pentadecanoyl-ACP + acyl carrier protein + CO2 | cytosol | 2.3.1.41 | SAG0057_RS120295 and (SAG0057_RS114005 or SAG0057_RS120320) | -
3OAR14M15: 14-methyl-3-oxo-pentadecanoyl-ACPNADP+ oxidoreductase | 14-methyl-3-oxo-pentadecanoyl-ACP + H+ + NADPH <-> 14-methyl-3-hydroxy-pentadecanoyl-ACP + NADP+ | cytosol | 1.1.1.100 | SAG0057_RS120315 or SAG0057_RS114040 | -
3OAS2M3: 2-methylpropionyl-ACPmalonyl-[acyl-carrier-protein] C-acyltransferase (decarboxylating) | 2-methylpropionyl-ACP,isobutyryl-ACP + H+ + Malonyl-[acyl-carrier protein] -> 4-methyl-3-oxo-pentanoyl-ACP + acyl carrier protein + CO2 | cytosol | 2.3.1.41 | (SAG0057_RS114005 or SAG0057_RS120320) and SAG0057_RS120295 | -
3OAR4M5: 4-methyl-3-oxo-pentanoyl-ACPNADP+ oxidoreductase | 4-methyl-3-oxo-pentanoyl-ACP + H+ + NADPH <-> 4-methyl-3-hydroxy-pentanoyl-ACP + NADP+ | cytosol | 1.1.1.100 | SAG0057_RS120315 or SAG0057_RS114040 | -
3OAS3M4: 3-methylbutanoyl-ACPmalonyl-[acyl-carrier-protein] C-acyltransferase (decarboxylating) | 3-methylbutanoyl-ACP,isovaleryl-ACP + H+ + Malonyl-[acyl-carrier protein] -> 5-methyl-3-oxo-hexanoyl-ACP + acyl carrier protein + CO2 | cytosol | 2.3.1.41 | (SAG0057_RS120320 or SAG0057_RS114005) and SAG0057_RS120295 | -
3OAR5M6: 5-methyl-3-oxo-hexanoyl-ACPNADP+ oxidoreductase | 5-methyl-3-oxo-hexanoyl-ACP + H+ + NADPH <-> 5-methyl-3-hydroxy-hexanoyl-ACP + NADP+ | cytosol | 1.1.1.100 | SAG0057_RS120315 or SAG0057_RS114040 | -
3HAD5M6: 5-methyl-3-hydroxy-hexanoyl-ACP hydro-lyase | 5-methyl-3-hydroxy-hexanoyl-ACP -> 5-methyl-trans-hex-2-enoyl-ACP + H2O | cytosol | 4.2.1.59 | - | -
EAR5M6: 5mthex2eACP[c][e]:nad[c]P+ oxidoreductase (A-specific) | 5-methyl-trans-hex-2-enoyl-ACP + H+ + NADPH -> 5-methyl-hexanoyl-ACP + NADP+ | cytosol | 1.3.1.10 | - | -
3OAS5M6: 5-methyl-hexanoyl-ACPmalonyl-[acyl-carrier-protein] C-acyltransferase (decarboxylating) | 5-methyl-hexanoyl-ACP + H+ + Malonyl-[acyl-carrier protein] -> 7-methyl-3-oxo-octanoyl-ACP + acyl carrier protein + CO2 | cytosol | 2.3.1.41 | SAG0057_RS120295 and (SAG0057_RS114005 or SAG0057_RS120320) | -
3OAR7M8: 7-methyl-3-oxo-octanoyl-ACPNADP+ oxidoreductase | 7-methyl-3-oxo-octanoyl-ACP + H+ + NADPH <-> 7-methyl-3-hydroxy-octanoyl-ACP + NADP+ | cytosol | 1.1.1.100 | SAG0057_RS114040 or SAG0057_RS120315 | -
3HAD7M8: 7-methyl-3-hydroxy-octanoyl-ACP hydro-lyase | 7-methyl-3-hydroxy-octanoyl-ACP -> 7-methyl-trans-oct-2-enoyl-ACP + H2O | cytosol | 4.2.1.59 | - | -
EAR7M8: 7mtoct2eACP[c][e]:nad[c]P+ oxidoreductase (A-specific) | 7-methyl-trans-oct-2-enoyl-ACP + H+ + NADPH -> 7-methyl-octanoyl-ACP + NADP+ | cytosol | 1.3.1.10 | - | -
3OAS7M8: 7-methyl-octanoyl-ACPmalonyl-[acyl-carrier-protein] C-acyltransferase (decarboxylating) | 7-methyl-octanoyl-ACP + H+ + Malonyl-[acyl-carrier protein] -> 9-methyl-3-oxo-decanoyl-ACP + acyl carrier protein + CO2 | cytosol | 2.3.1.41 | (SAG0057_RS114005 or SAG0057_RS120320) and SAG0057_RS120295 | -
3OAR9M10: 9-methyl-3-oxo-decanoyl-ACPNADP+ oxidoreductase | 9-methyl-3-oxo-decanoyl-ACP + H+ + NADPH <-> 9-methyl-3-hydroxy-decanoyl-ACP + NADP+ | cytosol | 1.1.1.100 | SAG0057_RS114040 or SAG0057_RS120315 | -
3HAD9M10: 9-methyl-3-hydroxy-decanoyl-ACP hydro-lyase | 9-methyl-3-hydroxy-decanoyl-ACP -> 9-methyl-trans-dec-2-enoyl-ACP + H2O | cytosol | 4.2.1.59 | - | -
EAR9M10x: 9-methyl-trans-dec-2-enoyl-ACPNAD+ oxidoreductase (A-specific) | 9-methyl-trans-dec-2-enoyl-ACP + H+ + NADH -> 9-methyl-decanoyl-ACP + NAD+ | cytosol | 1.3.1.9 | - | -
3OAS9M10: 9-methyl-decanoyl-ACPmalonyl-[acyl-carrier-protein] C-acyltransferase (decarboxylating) | 9-methyl-decanoyl-ACP + H+ + Malonyl-[acyl-carrier protein] -> 11-methyl-3-oxo-dodecanoyl-ACP + acyl carrier protein + CO2 | cytosol | 2.3.1.41 | (SAG0057_RS120320 or SAG0057_RS114005) and SAG0057_RS120295 | -
3OAR11M12: 11-methyl-3-oxo-dodecanoyl-ACPNADP+ oxidoreductase | 11-methyl-3-oxo-dodecanoyl-ACP + H+ + NADPH <-> 11-methyl-3-hydroxy-dodecanoyl-ACP + NADP+ | cytosol | 1.1.1.100 | SAG0057_RS114040 or SAG0057_RS120315 | -
3HAD11M12: 11-methyl-3-hydroxy-dodecanoyl-ACP hydro-lyase | 11-methyl-3-hydroxy-dodecanoyl-ACP -> 11-methyl-trans-dodec-2-enoyl-ACP + H2O | cytosol | 4.2.1.59 | - | -
EAR11M12x: 11-methyl-trans-dodec-2-enoyl-ACPNAD+ oxidoreductase (A-specific) | 11-methyl-trans-dodec-2-enoyl-ACP + H+ + NADH -> 11-methyl-dodecanoyl-ACP + NAD+ | cytosol | 1.3.1.9 | - | -
3OAS11M12: 11-methyl-dodecanoyl-ACPmalonyl-[acyl-carrier-protein] C-acyltransferase (decarboxylating) | 11-methyl-dodecanoyl-ACP + H+ + Malonyl-[acyl-carrier protein] -> 13-methyl-3-oxo-tetra-decanoyl-ACP + acyl carrier protein + CO2 | cytosol | 2.3.1.41 | (SAG0057_RS114005 or SAG0057_RS120320) and SAG0057_RS120295 | -
3OAR13M14: 13-methyl-3-oxo-tetra-decanoyl-ACPNADP+ oxidoreductase | 13-methyl-3-oxo-tetra-decanoyl-ACP + H+ + NADPH <-> 13-methyl-3-hydroxy-tetra-decanoyl-ACP + NADP+ | cytosol | 1.1.1.100 | SAG0057_RS114040 or SAG0057_RS120315 | -
3HAD13M14: 13-methyl-3-hydroxy-tetra-decanoyl-ACP hydro-lyase | 13-methyl-3-hydroxy-tetra-decanoyl-ACP -> 13-methyl-trans-tetra-dec-2-enoyl-ACP + H2O | cytosol | 4.2.1.59 | - | -
EAR13M14x: 13-methyl-trans-tetra-dec-2-enoyl-ACPNAD+ oxidoreductase (A-specific) | 13-methyl-trans-tetra-dec-2-enoyl-ACP + H+ + NADH -> 13-methyl-tetra-decanoyl-ACP + NAD+ | cytosol | 1.3.1.9 | - | -
3OAS13M14: 13-methyl-tetra-decanoyl-ACPmalonyl-[acyl-carrier-protein] C-acyltransferase (decarboxylating) | 13-methyl-tetra-decanoyl-ACP + H+ + Malonyl-[acyl-carrier protein] -> 15-methyl-3-oxo-hexa-decanoyl-ACP + acyl carrier protein + CO2 | cytosol | 2.3.1.41 | (SAG0057_RS120320 or SAG0057_RS114005) and SAG0057_RS120295 | -
3OAR15M16: 15-methyl-3-oxo-hexa-decanoyl-ACPNADP+ oxidoreductase | 15-methyl-3-oxo-hexa-decanoyl-ACP + H+ + NADPH <-> 15-methyl-3-hydroxy-hexa-decanoyl-ACP + NADP+ | cytosol | 1.1.1.100 | SAG0057_RS120315 or SAG0057_RS114040 | -
3HAD15M16: 15-methyl-3-hydroxy-hexa-decanoyl-ACP hydro-lyase | 15-methyl-3-hydroxy-hexa-decanoyl-ACP -> 15-methyl-trans-hexa-dec-2-enoyl-ACP + H2O | cytosol | 4.2.1.59 | - | -
EAR15M16: 15mtpalm2eACP[c][e]:nad[c]P+ oxidoreductase (A-specific) | 15-methyl-trans-hexa-dec-2-enoyl-ACP + H+ + NADPH -> 15-methyl-hexa-decanoyl-ACP + NADP+ | cytosol | 1.3.1.10 | - | -
3OAS4M3O6: 4-methyl-3-oxo-hexanoyl-ACPmalonyl-[acyl-carrier-protein] C-acyltransferase (decarboxylating) | 2-methylbutanoyl-ACP,2-methylbutyryl-ACP + H+ + Malonyl-[acyl-carrier protein] -> 4-methyl-3-oxo-hexanoyl-ACP + acyl carrier protein + CO2 | cytosol | 2.3.1.41 | SAG0057_RS120295 and (SAG0057_RS120320 or SAG0057_RS114005) | -
3OAR4M6: 4-methyl-3-oxo-hexanoyl-ACPNADP+ oxidoreductase | 4-methyl-3-oxo-hexanoyl-ACP + H+ + NADPH <-> 4-methyl-3-hydroxy-hexanoyl-ACP + NADP+ | cytosol | 1.1.1.100 | SAG0057_RS120315 or SAG0057_RS114040 | -
3HAD4M6: 4-methyl-3-hydroxy-hexanoyl-ACP hydro-lyase | 4-methyl-3-hydroxy-hexanoyl-ACP -> 4-methyl-trans-hex-2-enoyl-ACP + H2O | cytosol | 4.2.1.59 | - | -
EAR4M6: 4mthex2eACP[c][e]:nad[c]P+ oxidoreductase (A-specific) | 4-methyl-trans-hex-2-enoyl-ACP + H+ + NADPH -> 4-methyl-hexanoyl-ACP + NADP+ | cytosol | 1.3.1.10 | - | -
3OAS4M6: 4-methyl-hexanoyl-ACPmalonyl-[acyl-carrier-protein] C-acyltransferase (decarboxylating) | 4-methyl-hexanoyl-ACP + H+ + Malonyl-[acyl-carrier protein] -> 6-methyl-3-oxo-octanoyl-ACP + acyl carrier protein + CO2 | cytosol | 2.3.1.41 | (SAG0057_RS120320 or SAG0057_RS114005) and SAG0057_RS120295 | -
3OAR6M8: 6-methyl-3-oxo-octanoyl-ACPNADP+ oxidoreductase | 6-methyl-3-oxo-octanoyl-ACP + H+ + NADPH <-> 6-methyl-3-hydroxy-octanoyl-ACP + NADP+ | cytosol | 1.1.1.100 | SAG0057_RS114040 or SAG0057_RS120315 | -
3HAD6M8: 6-methyl-3-hydroxy-octanoyl-ACP hydro-lyase | 6-methyl-3-hydroxy-octanoyl-ACP -> 6-methyl-trans-oct-2-enoyl-ACP + H2O | cytosol | 4.2.1.59 | - | -
EAR6M8x: 6-methyl-trans-oct-2-enoyl-ACPNAD+ oxidoreductase (A-specific) | 6-methyl-trans-oct-2-enoyl-ACP + H+ + NADH -> 6-methyl-octanoyl-ACP + NAD+ | cytosol | 1.3.1.9 | - | -
3OAS6M8: 6-methyl-octanoyl-ACPmalonyl-[acyl-carrier-protein] C-acyltransferase (decarboxylating) | 6-methyl-octanoyl-ACP + H+ + Malonyl-[acyl-carrier protein] -> 8-methyl-3-oxo-decanoyl-ACP + acyl carrier protein + CO2 | cytosol | 2.3.1.41 | SAG0057_RS120295 and (SAG0057_RS114005 or SAG0057_RS120320) | -
3OAR8M10: 8-methyl-3-oxo-decanoyl-ACPNADP+ oxidoreductase | 8-methyl-3-oxo-decanoyl-ACP + H+ + NADPH <-> 8-methyl-3-hydroxy-decanoyl-ACP + NADP+ | cytosol | 1.1.1.100 | SAG0057_RS114040 or SAG0057_RS120315 | -
3HAD8M10: 8-methyl-3-hydroxy-decanoyl-ACP hydro-lyase | 8-methyl-3-hydroxy-decanoyl-ACP -> 8-methyl-trans-dec-2-enoyl-ACP + H2O | cytosol | 4.2.1.59 | - | -
EAR8M10x: 8-methyl-trans-dec-2-enoyl-ACPNAD+ oxidoreductase (A-specific) | 8-methyl-trans-dec-2-enoyl-ACP + H+ + NADH -> 8-methyl-decanoyl-ACP + NAD+ | cytosol | 1.3.1.9 | - | -
3OAS8M10: 8-methyl-decanoyl-ACPmalonyl-[acyl-carrier-protein] C-acyltransferase (decarboxylating) | 8-methyl-decanoyl-ACP + H+ + Malonyl-[acyl-carrier protein] -> 10-methyl-3-oxo-dodecanoyl-ACP + acyl carrier protein + CO2 | cytosol | 2.3.1.41 | SAG0057_RS120295 and (SAG0057_RS114005 or SAG0057_RS120320) | -
3OAR10M12: 10-methyl-3-oxo-dodecanoyl-ACPNADP+ oxidoreductase | 10-methyl-3-oxo-dodecanoyl-ACP + H+ + NADPH <-> 10-methyl-3-hydroxy-dodecanoyl-ACP + NADP+ | cytosol | 1.1.1.100 | SAG0057_RS114040 or SAG0057_RS120315 | -
3HAD10M12: 10-methyl-3-hydroxy-dodecanoyl-ACP hydro-lyase | 10-methyl-3-hydroxy-dodecanoyl-ACP -> 10-methyl-trans-dodec-2-enoyl-ACP + H2O | cytosol | 4.2.1.59 | - | -
EAR10M12: 10mtddec2eACP[c][e]:nad[c]P+ oxidoreductase (A-specific) | 10-methyl-trans-dodec-2-enoyl-ACP + H+ + NADPH -> 10-methyl-dodecanoyl-ACP + NADP+ | cytosol | 1.3.1.10 | - | -
3OAS10M12: 10-methyl-dodecanoyl-ACPmalonyl-[acyl-carrier-protein] C-acyltransferase (decarboxylating) | 10-methyl-dodecanoyl-ACP + H+ + Malonyl-[acyl-carrier protein] -> 12-methyl-3-oxo-tetra-decanoyl-ACP + acyl carrier protein + CO2 | cytosol | 2.3.1.41 | (SAG0057_RS120320 or SAG0057_RS114005) and SAG0057_RS120295 | -
3OAR12M14: 12-methyl-3-oxo-tetra-decanoyl-ACPNADP+ oxidoreductase | 12-methyl-3-oxo-tetra-decanoyl-ACP + H+ + NADPH <-> 12-methyl-3-hydroxy-tetra-decanoyl-ACP + NADP+ | cytosol | 1.1.1.100 | SAG0057_RS114040 or SAG0057_RS120315 | -
3HAD12M14: 12-methyl-3-hydroxy-tetra-decanoyl-ACP hydro-lyase | 12-methyl-3-hydroxy-tetra-decanoyl-ACP -> 12-methyl-trans-tetra-dec-2-enoyl-ACP + H2O | cytosol | 4.2.1.59 | - | -
EAR12M14x: 12-methyl-trans-tetra-dec-2-enoyl-ACPNAD+ oxidoreductase (A-specific) | 12-methyl-trans-tetra-dec-2-enoyl-ACP + H+ + NADH -> 12-methyl-tetra-decanoyl-ACP + NAD+ | cytosol | 1.3.1.9 | - | -
3OAS12M14: 12-methyl-tetra-decanoyl-ACPmalonyl-[acyl-carrier-protein] C-acyltransferase (decarboxylating) | 12-methyl-tetra-decanoyl-ACP + H+ + Malonyl-[acyl-carrier protein] -> 14-methyl-3-oxo-hexa-decanoyl-ACP + acyl carrier protein + CO2 | cytosol | 2.3.1.41 | (SAG0057_RS114005 or SAG0057_RS120320) and SAG0057_RS120295 | -
3OAR14M16: 14-methyl-3-oxo-hexa-decanoyl-ACPNADP+ oxidoreductase | 14-methyl-3-oxo-hexa-decanoyl-ACP + H+ + NADPH <-> 14-methyl-3-hydroxy-hexa-decanoyl-ACP + NADP+ | cytosol | 1.1.1.100 | SAG0057_RS120315 or SAG0057_RS114040 | -
3HAD14M16: 14-methyl-3-hydroxy-hexa-decanoyl-ACP hydro-lyase | 14-methyl-3-hydroxy-hexa-decanoyl-ACP -> 14-methyl-trans-hexa-dec-2-enoyl-ACP + H2O | cytosol | 4.2.1.59 | - | -
EAR14M16: 14mtpalm2eACP[c][e]:nad[c]P+ oxidoreductase (A-specific) | 14-methyl-trans-hexa-dec-2-enoyl-ACP + H+ + NADPH -> 14-methyl-hexa-decanoyl-ACP + NADP+ | cytosol | 1.3.1.10 | - | -
3OAS4M5: 4-methyl-pentanoyl-ACPmalonyl-[acyl-carrier-protein] C-acyltransferase (decarboxylating) | 4-methyl-pentanoyl-ACP + H+ + Malonyl-[acyl-carrier protein] -> 6-methyl-3-oxo-heptanoyl-ACP + acyl carrier protein + CO2 | cytosol | 2.3.1.41 | (SAG0057_RS120320 or SAG0057_RS114005) and SAG0057_RS120295 | -
3OAR6M7: 6-methyl-3-oxo-heptanoyl-ACPNADP+ oxidoreductase | 6-methyl-3-oxo-heptanoyl-ACP + H+ + NADPH <-> 6-methyl-3-hydroxy-heptanoyl-ACP + NADP+ | cytosol | 1.1.1.100 | SAG0057_RS114040 or SAG0057_RS120315 | -
3OAS6M7: 6-methyl-heptanoyl-ACPmalonyl-[acyl-carrier-protein] C-acyltransferase (decarboxylating) | 6-methyl-heptanoyl-ACP + H+ + Malonyl-[acyl-carrier protein] -> 8-methyl-3-oxo-nonanoyl-ACP + acyl carrier protein + CO2 | cytosol | 2.3.1.41 | (SAG0057_RS114005 or SAG0057_RS120320) and SAG0057_RS120295 | -
3OAR8M9: 8-methyl-3-oxo-nonanoyl-ACPNADP+ oxidoreductase | 8-methyl-3-oxo-nonanoyl-ACP + H+ + NADPH <-> 8-methyl-3-hydroxy-nonanoyl-ACP + NADP+ | cytosol | 1.1.1.100 | SAG0057_RS114040 or SAG0057_RS120315 | -
3OAS8M9: 8-methyl-nonanoyl-ACPmalonyl-[acyl-carrier-protein] C-acyltransferase (decarboxylating) | 8-methyl-nonanoyl-ACP + H+ + Malonyl-[acyl-carrier protein] -> 10-methyl-3-oxo-undecanoyl-ACP + acyl carrier protein + CO2 | cytosol | 2.3.1.41 | (SAG0057_RS120320 or SAG0057_RS114005) and SAG0057_RS120295 | -
3OAR10M11: 10-methyl-3-oxo-undecanoyl-ACPNADP+ oxidoreductase | 10-methyl-3-oxo-undecanoyl-ACP + H+ + NADPH <-> 10-methyl-3-hydroxy-undecanoyl-ACP + NADP+ | cytosol | 1.1.1.100 | SAG0057_RS120315 or SAG0057_RS114040 | -
ECOAH12: 3-hydroxyacyl-CoA dehydratase (3-hydroxyisobutyryl-CoA) | 2-Methylprop-2-enoyl-CoA + H2O -> (S)-3-Hydroxyisobutyryl-CoA | cytosol | 4.2.1.17 | WP_000667365.1 | -
ECOAH9: 2-Methylprop-2-enoyl-CoA (2-Methylbut-2-enoyl-CoA) | 2-methylcrotonoyl-CoA(4-) + H2O <-> (2S,3S)-3-hydroxy-2-methylbutanoyl-CoA(4-) | cytosol | 4.2.1.17 | WP_000667365.1 | -
HACD9: 3-hydroxyacyl-CoA dehydrogenase (2-Methylacetoacetyl-CoA) | (2S,3S)-3-hydroxy-2-methylbutanoyl-CoA(4-) + NAD+ <-> 2-methylacetoacetyl-CoA(4-) + H+ + NADH | cytosol | 1.1.1.35 | (unknown gene and SAG0057_RS117310) or SAG0057_RS117310 | -
FACOAL140i: Fatty-Acid- Coenzyme A Ligase (Tetradecanoate) | ATP + CoA + tetradecanoate (n-C14:0) -> AMP + Diphosphate + Tetradecanoyl-CoA (n-C14:0CoA) | cytosol | 6.2.1.3 | SAG0057_RS119615 or WP_000894040.1 | -
FACOAL160i: C160 Fatty Acid Activation | ATP + CoA + Hexadecanoate (n-C16:0) -> AMP + Palmitoyl-CoA (n-C16:0CoA) + Diphosphate | cytosol | 6.2.1.3 | WP_000894040.1 or SAG0057_RS119615 | -
FACOAL161: Fatty-Acid- Coenzyme A Ligase (Hexadecenoate) | ATP + CoA + Hexadecenoate (n-C16:1) <-> AMP + Hexadecenoyl-CoA (n-C16:1CoA) + Diphosphate | cytosol | - | WP_000894040.1 or SAG0057_RS119615 | -
FACOAL180i: C180 Fatty Acid Activation | ATP + CoA + octadecanoate (n-C18:0) -> AMP + Diphosphate + Stearoyl-CoA (n-C18:0CoA) | cytosol | 6.2.1.3 | WP_000894040.1 or SAG0057_RS119615 | -
FACOAL181i: C181 Fatty Acid Activation | ATP + CoA + octadecenoate (n-C18:1) -> AMP + Octadecenoyl-CoA (n-C18:1CoA) + Diphosphate | cytosol | 6.2.1.3 | WP_000894040.1 or SAG0057_RS119615 | -
FACOALAI15: fatty-acid--CoA ligase (ANTEISO15) | ATP + CoA + Fatty acid (Anteiso-C15:0) <-> fa4coa,Anteiso-C15:0 CoA Anteisopentadecanoyl-CoA + AMP + Diphosphate | cytosol | 6.2.1.3 | WP_000894040.1 or SAG0057_RS119615 | -
FACOALAI17: fatty-acid--CoA ligase (ANTEISO17) | ATP + CoA + Fatty acid (Anteiso-C17:0) <-> fa12coa,Anteiso-C17:0 CoA Anteisoheptadecanoyl-CoA + AMP + Diphosphate | cytosol | 6.2.1.3 | SAG0057_RS119615 or WP_000894040.1 | -
FACOALI14: fatty-acid--CoA ligase (ISO14) | ATP + CoA + Fatty acid (Iso-C14:0) <-> AMP + fa1coa,Iso-C14:0 CoA Isotetradecanoyl-CoA + Diphosphate | cytosol | 6.2.1.3 | SAG0057_RS119615 or WP_000894040.1 | -
FACOALI15: fatty-acid--CoA ligase (ISO15) | ATP + CoA + Fatty acid (Iso-C15:0) <-> AMP + fa3coa,Iso-C15:0 CoA Isopentadecanoyl-CoA + Diphosphate | cytosol | 6.2.1.3 | WP_000894040.1 or SAG0057_RS119615 | -
FACOALI16: fatty-acid--CoA ligase (ISO16) | ATP + CoA + Fatty acid (iso-C16:0) <-> AMP + fa6coa,Iso-C16:0 CoA Isohexadecanoyl-CoA + Diphosphate | cytosol | 6.2.1.3 | WP_000894040.1 or SAG0057_RS119615 | -
FACOALI17: fatty-acid--CoA ligase (ISO17) | ATP + CoA + Fatty acid (Iso-C17:0) <-> AMP + fa11coa, Iso-C17:0 CoA Isoheptadecanoyl-CoA + Diphosphate | cytosol | 6.2.1.3 | SAG0057_RS119615 or WP_000894040.1 | -
HACD1: 3-hydroxyacyl-CoA dehydrogenase (acetoacetyl-CoA) | Acetoacetyl-CoA + H+ + NADH <-> (S)-3-hydroxybutanoyl-CoA(4-) + NAD+ | cytosol | 1.1.1.35 | (unknown gene and SAG0057_RS117310) or SAG0057_RS117310 | -
ECOAH1: 3-hydroxyacyl-CoA dehydratase (3-hydroxybutanoyl-CoA) | (S)-3-hydroxybutanoyl-CoA(4-) <-> crotonoyl-CoA(4-) + H2O | cytosol | 4.2.1.17 | WP_000667365.1 | -
HACD2: 3-hydroxyacyl-CoA dehydrogenase (3-oxohexanoyl-CoA) | 3-Oxohexanoyl-CoA + H+ + NADH <-> (S)-3-Hydroxyhexanoyl-CoA + NAD+ | cytosol | 1.1.1.35 | (SAG0057_RS117310 and unknown gene) or SAG0057_RS117310 | -
HACD3: 3-hydroxyacyl-CoA dehydrogenase (3-oxooctanoyl-CoA) | 3-Oxooctanoyl-CoA + H+ + NADH <-> (S)-3-Hydroxyoctanoyl-CoA + NAD+ | cytosol | 1.1.1.35 | (SAG0057_RS117310 and unknown gene) or SAG0057_RS117310 | -
ECOAH3: 3-hydroxyacyl-CoA dehydratase (3-hydroxyoctanoyl-CoA) | (S)-3-Hydroxyoctanoyl-CoA <-> H2O + trans-Oct-2-enoyl-CoA | cytosol | 4.2.1.17 | WP_000667365.1 | -
HACD4: 3-hydroxyacyl-CoA dehydrogenase (3-oxodecanoyl-CoA) | 3-Oxodecanoyl-CoA + H+ + NADH <-> (S)-3-Hydroxydecanoyl-CoA + NAD+ | cytosol | 1.1.1.35 | (SAG0057_RS117310 and unknown gene) or SAG0057_RS117310 | -
ECOAH4: 3-hydroxyacyl-CoA dehydratase (3-hydroxydecanoyl-CoA) | (S)-3-Hydroxydecanoyl-CoA <-> trans-Dec-2-enoyl-CoA + H2O | cytosol | 4.2.1.17 | WP_000667365.1 | -
HACD5: 3-hydroxyacyl-CoA dehydrogenase (3-oxododecanoyl-CoA) | 3-Oxododecanoyl-CoA + H+ + NADH <-> (S)-3-Hydroxydodecanoyl-CoA + NAD+ | cytosol | 1.1.1.35 | (SAG0057_RS117310 and unknown gene) or SAG0057_RS117310 | -
ECOAH5: 3-hydroxyacyl-CoA dehydratase (3-hydroxydodecanoyl-CoA) | (S)-3-Hydroxydodecanoyl-CoA <-> trans-Dodec-2-enoyl-CoA + H2O | cytosol | 4.2.1.17 | WP_000667365.1 | -
HACD6: 3-hydroxyacyl-CoA dehydrogenase (3-oxotetradecanoyl-CoA) | 3-Oxotetradecanoyl-CoA + H+ + NADH <-> (S)-3-Hydroxytetradecanoyl-CoA + NAD+ | cytosol | 1.1.1.35 | (unknown gene and SAG0057_RS117310) or SAG0057_RS117310 | -
ECOAH6: 3-hydroxyacyl-CoA dehydratase (3-hydroxytetradecanoyl-CoA) | (S)-3-Hydroxytetradecanoyl-CoA <-> H2O + trans-Tetradec-2-enoyl-CoA | cytosol | 4.2.1.17 | WP_000667365.1 | -
HACD7: 3-hydroxyacyl-CoA dehydrogenase (3-oxohexadecanoyl-CoA) | 3-oxopalmitoyl-CoA(4-) + H+ + NADH <-> (S)-3-Hydroxyhexadecanoyl-CoA + NAD+ | cytosol | 1.1.1.35 | (SAG0057_RS117310 and unknown gene) or SAG0057_RS117310 | -
ECOAH7: 3-hydroxyacyl-CoA dehydratase (3-hydroxyhexadecanoyl-CoA) | (S)-3-Hydroxyhexadecanoyl-CoA <-> H2O + trans-Hexadec-2-enoyl-CoA | cytosol | 4.2.1.17 | WP_000667365.1 | -
HADPCOADH3: 3-hydroxyadipyl-CoA dehydrogenase (NADH) | (3S)-3-Hydroxyadipyl-CoA + NAD+ -> H+ + NADH + 3-Oxoadipyl-CoA | cytosol | 1.1.1.35 | (unknown gene and SAG0057_RS117310) or SAG0057_RS117310 | -
KAS14: beta-ketoacyl-ACP synthase | Acetyl-ACP + H+ + Malonyl-[acyl-carrier protein] -> acyl carrier protein + Acetoacetyl-ACP + CO2 | cytosol | 2.3.1.41 | (SAG0057_RS120320 or SAG0057_RS114005) and SAG0057_RS120295 | -
3OAR40: 3-oxoacyl-[acyl-carrier-protein] reductase (n-C4:0) | Acetoacetyl-ACP + H+ + NADPH <-> (3R)-3-Hydroxyacyl-[acyl-carrier protein] + NADP+ | cytosol | 1.1.1.100 | SAG0057_RS114040 or SAG0057_RS120315 | -
3HAD40: 3-hydroxyacyl-[acyl-carrier-protein] dehydratase (n-C4:0) | (3R)-3-Hydroxyacyl-[acyl-carrier protein] -> But-2-enoyl-[acyl-carrier protein] + H2O | cytosol | 4.2.1.59 | - | -
EAR40x: enoyl-[acyl-carrier-protein] reductase (NADH) (n-C4:0) | But-2-enoyl-[acyl-carrier protein] + H+ + NADH -> Butyryl-ACP (n-C4:0ACP) + NAD+ | cytosol | 1.3.1.9 | - | -
3OAS60: 3-oxoacyl-[acyl-carrier-protein] synthase (n-C6:0) | Butyryl-ACP (n-C4:0ACP) + H+ + Malonyl-[acyl-carrier protein] -> 3-Oxohexanoyl-[acyl-carrier protein] + acyl carrier protein + CO2 | cytosol | 2.3.1.41 | (SAG0057_RS114005 or SAG0057_RS120320) and SAG0057_RS120295 | -
3OAR60: 3-oxoacyl-[acyl-carrier-protein] reductase (n-C6:0) | 3-Oxohexanoyl-[acyl-carrier protein] + H+ + NADPH <-> (R)-3-Hydroxyhexanoyl-[acyl-carrier protein] + NADP+ | cytosol | 1.1.1.100 | SAG0057_RS120315 or SAG0057_RS114040 | -
3HAD60: 3-hydroxyacyl-[acyl-carrier-protein] dehydratase (n-C6:0) | (R)-3-Hydroxyhexanoyl-[acyl-carrier protein] -> H2O + trans-Hex-2-enoyl-[acyl-carrier protein] | cytosol | 4.2.1.59 | - | -
EAR60x: enoyl-[acyl-carrier-protein] reductase (NADH) (n-C6:0) | H+ + NADH + trans-Hex-2-enoyl-[acyl-carrier protein] -> Hexanoyl-ACP (n-C6:0ACP) + NAD+ | cytosol | 1.3.1.9 | - | -
3OAS80: 3-oxoacyl-[acyl-carrier-protein] synthase (n-C8:0) | H+ + Hexanoyl-ACP (n-C6:0ACP) + Malonyl-[acyl-carrier protein] -> 3-Oxooctanoyl-[acyl-carrier protein] + acyl carrier protein + CO2 | cytosol | 2.3.1.41 | (SAG0057_RS114005 or SAG0057_RS120320) and SAG0057_RS120295 | -
3OAR80: 3-oxoacyl-[acyl-carrier-protein] reductase (n-C8:0) | 3-Oxooctanoyl-[acyl-carrier protein] + H+ + NADPH <-> (R)-3-Hydroxyoctanoyl-[acyl-carrier protein] + NADP+ | cytosol | 1.1.1.100 | SAG0057_RS114040 or SAG0057_RS120315 | -
3HAD80: 3-hydroxyacyl-[acyl-carrier-protein] dehydratase (n-C8:0) | (R)-3-Hydroxyoctanoyl-[acyl-carrier protein] -> H2O + trans-Oct-2-enoyl-[acyl-carrier protein] | cytosol | 4.2.1.59 | - | -
EAR80x: enoyl-[acyl-carrier-protein] reductase (NADH) (n-C8:0) | H+ + NADH + trans-Oct-2-enoyl-[acyl-carrier protein] -> NAD+ + Octanoyl-ACP (n-C8:0ACP) | cytosol | 1.3.1.9 | - | -
3OAS100: 3-oxoacyl-[acyl-carrier-protein] synthase (n-C10:0) | H+ + Malonyl-[acyl-carrier protein] + Octanoyl-ACP (n-C8:0ACP) -> 3-Oxodecanoyl-[acyl-carrier protein] + acyl carrier protein + CO2 | cytosol | 2.3.1.41 | (SAG0057_RS114005 or SAG0057_RS120320) and SAG0057_RS120295 | -
3OAR100: 3-oxoacyl-[acyl-carrier-protein] reductase (n-C10:0) | 3-Oxodecanoyl-[acyl-carrier protein] + H+ + NADPH <-> (R)-3-Hydroxydecanoyl-[acyl-carrier protein] + NADP+ | cytosol | 1.1.1.100 | SAG0057_RS114040 or SAG0057_RS120315 | -
3HAD100: 3-hydroxyacyl-[acyl-carrier-protein] dehydratase (n-C10:0) | (R)-3-Hydroxydecanoyl-[acyl-carrier protein] -> H2O + trans-Dec-2-enoyl-[acyl-carrier protein] | cytosol | 4.2.1.59 | - | -
EAR100x: enoyl-[acyl-carrier-protein] reductase (NADH) (n-C10:0) | H+ + NADH + trans-Dec-2-enoyl-[acyl-carrier protein] -> Decanoyl-ACP (n-C10:0ACP) + NAD+ | cytosol | 1.3.1.9 | - | -
3OAS120: 3-oxoacyl-[acyl-carrier-protein] synthase (n-C12:0) | Decanoyl-ACP (n-C10:0ACP) + H+ + Malonyl-[acyl-carrier protein] -> 3-Oxododecanoyl-[acyl-carrier protein] + acyl carrier protein + CO2 | cytosol | 2.3.1.41 | (SAG0057_RS120320 or SAG0057_RS114005) and SAG0057_RS120295 | -
3OAR120: 3-oxoacyl-[acyl-carrier-protein] reductase (n-C12:0) | 3-Oxododecanoyl-[acyl-carrier protein] + H+ + NADPH <-> (R)-3-Hydroxydodecanoyl-[acyl-carrier protein] + NADP+ | cytosol | 1.1.1.100 | SAG0057_RS114040 or SAG0057_RS120315 | -
3HAD120: 3-hydroxyacyl-[acyl-carrier-protein] dehydratase (n-C12:0) | (R)-3-Hydroxydodecanoyl-[acyl-carrier protein] -> H2O + trans-Dodec-2-enoyl-[acyl-carrier protein] | cytosol | 4.2.1.59 | - | -
EAR120x: enoyl-[acyl-carrier-protein] reductase (NADH) (n-C12:0) | H+ + NADH + trans-Dodec-2-enoyl-[acyl-carrier protein] -> Dodecanoyl-ACP (n-C12:0ACP) + NAD+ | cytosol | 1.3.1.9 | - | -
3OAS140: 3-oxoacyl-[acyl-carrier-protein] synthase (n-C14:0) | Dodecanoyl-ACP (n-C12:0ACP) + H+ + Malonyl-[acyl-carrier protein] -> 3-Oxotetradecanoyl-[acyl-carrier protein] + acyl carrier protein + CO2 | cytosol | 2.3.1.41 | (SAG0057_RS120320 or SAG0057_RS114005) and SAG0057_RS120295 | -
3OAR140: 3-oxoacyl-[acyl-carrier-protein] reductase (n-C14:0) | 3-Oxotetradecanoyl-[acyl-carrier protein] + H+ + NADPH <-> (R)-3-Hydroxytetradecanoyl-[acyl-carrier protein] + NADP+ | cytosol | 1.1.1.100 | SAG0057_RS114040 or SAG0057_RS120315 | -
3HAD140: 3-hydroxyacyl-[acyl-carrier-protein] dehydratase (n-C14:0) | (R)-3-Hydroxytetradecanoyl-[acyl-carrier protein] -> H2O + trans-Tetradec-2-enoyl-[acyl-carrier protein] | cytosol | 4.2.1.59 | - | -
EAR140x: enoyl-[acyl-carrier-protein] reductase (NADH) (n-C14:0) | H+ + NADH + trans-Tetradec-2-enoyl-[acyl-carrier protein] -> Myristoyl-ACP (n-C14:0ACP) + NAD+ | cytosol | 1.3.1.9 | - | -
3OAS160: 3-oxoacyl-[acyl-carrier-protein] synthase (n-C16:0) | H+ + Malonyl-[acyl-carrier protein] + Myristoyl-ACP (n-C14:0ACP) -> 3-Oxohexadecanoyl-[acyl-carrier protein] + acyl carrier protein + CO2 | cytosol | 2.3.1.41 | (SAG0057_RS114005 or SAG0057_RS120320) and SAG0057_RS120295 | -
3OAR160: 3-oxoacyl-[acyl-carrier-protein] reductase (n-C16:0) | 3-Oxohexadecanoyl-[acyl-carrier protein] + H+ + NADPH <-> R-3-hydroxypalmitoyl-[acyl-carrier protein] + NADP+ | cytosol | 1.1.1.100 | SAG0057_RS114040 or SAG0057_RS120315 | -
3HAD160: 3-hydroxyacyl-[acyl-carrier-protein] dehydratase (n-C16:0) | R-3-hydroxypalmitoyl-[acyl-carrier protein] -> H2O + trans-Hexadec-2-enoyl-[acyl-carrier protein] | cytosol | 4.2.1.59 | - | -
EAR160x: enoyl-[acyl-carrier-protein] reductase (NADH) (n-C16:0) | H+ + NADH + trans-Hexadec-2-enoyl-[acyl-carrier protein] -> NAD+ + Palmitoyl-ACP (n-C16:0ACP) | cytosol | 1.3.1.9 | - | -
3OAS180: 3-oxoacyl-[acyl-carrier-protein] synthase (n-C18:0) | H+ + Malonyl-[acyl-carrier protein] + Palmitoyl-ACP (n-C16:0ACP) -> 3-Oxooctadecanoyl-[acyl-carrier protein] + acyl carrier protein + CO2 | cytosol | 2.3.1.41 | SAG0057_RS120295 and (SAG0057_RS114005 or SAG0057_RS120320) | -
3OAR180: 3-oxoacyl-[acyl-carrier-protein] reductase (n-C18:0) | 3-Oxooctadecanoyl-[acyl-carrier protein] + H+ + NADPH <-> (R)-3-Hydroxyoctadecanoyl-[acyl-carrier protein] + NADP+ | cytosol | 1.1.1.100 | SAG0057_RS120315 or SAG0057_RS114040 | -
3HAD180: 3-hydroxyacyl-[acyl-carrier-protein] dehydratase (n-C18:0) | (R)-3-Hydroxyoctadecanoyl-[acyl-carrier protein] -> H2O + trans-octadec-2-enoyl-[acyl-carrier protein] | cytosol | 4.2.1.59 | - | -
EAR180x: enoyl-[acyl-carrier-protein] reductase (NADH) (n-C18:0) | H+ + NADH + trans-octadec-2-enoyl-[acyl-carrier protein] -> NAD+ + Octadecanoyl-ACP (n-C18:0ACP) | cytosol | 1.3.1.9 | - | -